# Ethylbenzene degradation (SMP0515083)

Organism: Bacteroides coprophilus DSM 18228 = JCM 13818
Category: Metabolite Pathway / Metabolic
Propagated by homology from SMP0246345

## Description
Ethylbenzene degradation involves a sequence of enzymatic activities that allow bacteria to use ethylbenzene as both a carbon and energy source. Due to its hydrophobic nature, ethylbenzene can enter bacterial cells via passive diffusion across the cell membrane. Once inside, the enzyme ethylbenzene dehydrogenase activates ethylbenzene, converting it to (S)-1-phenylethanol, which is then transformed to acetophenone by (S)-1-phenylethanol dehydrogenase. Acetophenone is further converted to Benzoylacetyl-CoA, which enters the benzoate degradation route, where energy is generated and different compounds, including folate, are synthesised.